iAZ900 (auz107/DS_Lab): Transport  Endoplasmic Reticular
Organism: Saccharomyces cerevisiae S288C
16 reactions.

1. 6 phospho D glucono 1 5 lactone endoplasmic reticular transport via diffusion
   6 phospho D glucono 1 5 lactone [cytosol] ⇌ 6 phospho D glucono 1 5 lactone [endoplasmic_Reticulum]

2. ceramide 1 C24 endoplasmic reticular transport
   Ceramide 1 Sphinganinen C240 [cytosol] ⇌ Ceramide 1 Sphinganinen C240 [endoplasmic_Reticulum]

3. ceramide 1 C26 endoplasmic reticular transport
   Ceramide 1 Sphinganinen C260 [cytosol] ⇌ Ceramide 1 Sphinganinen C260 [endoplasmic_Reticulum]

4. ceramide 2 C24 endoplasmic reticular transport
   Ceramide 2 Phytosphingosinen C240 [cytosol] ⇌ Ceramide 2 Phytosphingosinen C240 [endoplasmic_Reticulum]

5. ceramide 2 C26 endoplasmic reticular transport
   Ceramide 2 Phytosphingosinen C260 [cytosol] ⇌ Ceramide 2 Phytosphingosinen C260 [endoplasmic_Reticulum]

6. dolichol phosphate endoplasmic reticular transport via proton symport
   Dolichol phosphate [cytosol] + H [cytosol] ⇌ Dolichol phosphate [endoplasmic_Reticulum] + H [endoplasmic_Reticulum]

7. ergosterol endoplasmic reticular transport
   Ergosterol [endoplasmic_Reticulum] ⇌ Ergosterol [cytosol]

8. Ergosta 5 6 22 24 28 tetraen 3beta ol endoplamic reticular transport
   Ergosta 5 7 22 24 28 tetraen 3beta ol [cytosol] ⇌ Ergosta 5 7 22 24 28 tetraen 3beta ol [endoplasmic_Reticulum]

9. glucose 6 phosphate endoplasmic reticular transport via diffusion
   D Glucose 6 phosphate [cytosol] ⇌ D Glucose 6 phosphate [endoplasmic_Reticulum]

10. H2O endoplasmic reticulum transport
   H2O [cytosol] ⇌ H2O [endoplasmic_Reticulum]

11. mannan endoplasmic reticulum transport via diffusion
   Mannan [cytosol] ⇌ Mannan [endoplasmic_Reticulum]

12. O2 transport endoplasmic reticulum
   O2 [cytosol] ⇌ O2 [endoplasmic_Reticulum]

13. phytosphinganine 1 phosphate endoplasmic reticular transport
   Phytosphingosine 1 phosphate [cytosol] → Phytosphingosine 1 phosphate [endoplasmic_Reticulum]

14. sphinganine 1 phosphate endoplasmic reticular transport
   Sphinganine 1 phosphate [cytosol] → Sphinganine 1 phosphate [endoplasmic_Reticulum]

15. Squalene 2 3 epoxide endoplamic reticular transport
   S Squalene 2 3 epoxide [endoplasmic_Reticulum] ⇌ S Squalene 2 3 epoxide [cytosol]

16. squalene endoplamic reticular transport
   Squalene [cytosol] ⇌ Squalene [endoplasmic_Reticulum]